# Pantothenate and CoA biosynthesis - Pantoea ananatis LMG 20103
KEGG pathway pam00770
Organism: Pantoea ananatis LMG 20103 (Prokaryotes > Bacteria > Enterobacteria > Pantoea)
Genes are placed on KEGG's reference pathway by orthology. The organism may not use every step.
Class: Metabolism > Metabolism of cofactors and vitamins

Pantothenate biosynthesis, valine/L-aspartate => pantothenate (module M00119, complete in this genome)
1) L-Valine <=> 3-Methyl-2-oxobutanoic acid. L-Valine + 2-Oxoglutarate <=> 3-Methyl-2-oxobutanoic acid + L-Glutamate (R01214, EC 2.6.1.42). Catalysed by branched-chain amino acid aminotransferase: ilvE (PANA_3827).
2) 3-Methyl-2-oxobutanoic acid => 2-Dehydropantoate. 5,10-Methylenetetrahydrofolate + 3-Methyl-2-oxobutanoic acid + H2O <=> Tetrahydrofolate + 2-Dehydropantoate (R01226, EC 2.1.2.11). Catalysed by 3-methyl-2-oxobutanoate hydroxymethyltransferase: panB (PANA_0766).
3) 2-Dehydropantoate <=> (R)-Pantoate. (R)-Pantoate + NADP+ <=> 2-Dehydropantoate + NADPH + H+ (R02472, EC 1.1.1.169). Catalysed by 2-dehydropantoate 2-reductase: panE (PANA_0981), apbA (PANA_2449).
4) New starting compound: L-Aspartate => beta-Alanine. L-Aspartate <=> beta-Alanine + CO2 (R00489, EC 4.1.1.11). Catalysed by aspartate 1-decarboxylase: panD (PANA_0764).
5) (R)-Pantoate + beta-Alanine => Pantothenate. ATP + (R)-Pantoate + beta-Alanine <=> AMP + Diphosphate + Pantothenate (R02473, EC 6.3.2.1). Catalysed by pantoate--beta-alanine ligase: panC (PANA_0765).

Coenzyme A biosynthesis, pantothenate => CoA (module M00120, complete in this genome)
1) Pantothenate => D-4'-Phosphopantothenate. ATP + Pantothenate <=> ADP + D-4'-Phosphopantothenate (R03018, EC 2.7.1.33). Catalysed by type I pantothenate kinase: coaA (PANA_0208).
2) D-4'-Phosphopantothenate => (R)-4'-Phosphopantothenoyl-L-cysteine. CTP + D-4'-Phosphopantothenate + L-Cysteine <=> CMP + Diphosphate + (R)-4'-Phosphopantothenoyl-L-cysteine (R04231, EC 6.3.2.5). Catalysed by phosphopantothenoylcysteine decarboxylase / phosphopantothenate---cysteine ligase: coaBC (PANA_3905).
3) (R)-4'-Phosphopantothenoyl-L-cysteine => Pantetheine 4'-phosphate. (R)-4'-Phosphopantothenoyl-L-cysteine <=> Pantetheine 4'-phosphate + CO2 (R03269, EC 4.1.1.36). Catalysed by phosphopantothenoylcysteine decarboxylase / phosphopantothenate---cysteine ligase: coaBC.
4) Pantetheine 4'-phosphate <=> Dephospho-CoA. ATP + Pantetheine 4'-phosphate <=> Diphosphate + Dephospho-CoA (R03035, EC 2.7.7.3). Catalysed by pantetheine-phosphate adenylyltransferase: coaD (PANA_3900).
5) Dephospho-CoA => CoA. ATP + Dephospho-CoA <=> ADP + CoA (R00130, EC 2.7.1.24). Catalysed by dephospho-CoA kinase: coaE (PANA_0731).

Further reactions
  3-Aminopropanal => beta-Alanine. 3-Aminopropanal + NAD+ + H2O <=> beta-Alanine + NADH + H+ (R00904, EC 1.2.1.3). Catalysed by aldehyde dehydrogenase (NAD+): betB (PANA_2415), aldA (PANA_1940).
  Pantetheine 4'-phosphate <=> Dephospho-CoA. Dephospho-CoA + H2O <=> Pantetheine 4'-phosphate + AMP (R03036, EC 3.6.1.9). Catalysed by nucleoside triphosphate diphosphatase: mazG (PANA_3077).
  CoA + Apo-[acyl-carrier protein] => Acyl-carrier protein + Adenosine 3',5'-bisphosphate. CoA + Apo-[acyl-carrier protein] <=> Adenosine 3',5'-bisphosphate + Acyl-carrier protein (R01625, EC 2.7.8.7, 2.7.8.-). Catalysed by holo-[acyl-carrier protein] synthase: acpS (PANA_2889); 4'-phosphopantetheinyl transferase: acpT (PANA_0565).
  Acyl-carrier protein => Pantetheine 4'-phosphate + Apo-[acyl-carrier protein]. Acyl-carrier protein + H2O <=> Pantetheine 4'-phosphate + Apo-[acyl-carrier protein] (R01623, EC 3.1.4.14). Catalysed by acyl carrier protein phosphodiesterase: yajB (PANA_0961).
  Pyruvate => (S)-2-Acetolactate. (S)-2-Acetolactate + CO2 <=> 2 Pyruvate (R00226, EC 2.2.1.6). Catalysed by acetolactate synthase I/II/III large subunit: budB (PANA_3969), ilvI (PANA_0707), ilvG (PANA_3829); acetolactate synthase I/III small subunit: ilvH (PANA_0708); acetolactate synthase II small subunit: ilvM (PANA_3828).
  (S)-2-Acetolactate => (R)-2,3-Dihydroxy-3-methylbutanoate. (R)-2,3-Dihydroxy-3-methylbutanoate + NADP+ <=> (S)-2-Acetolactate + NADPH + H+ (R04439, EC 1.1.1.86). Catalysed by ketol-acid reductoisomerase: ilvC (PANA_3823).
  (R)-2,3-Dihydroxy-3-methylbutanoate => 3-Methyl-2-oxobutanoic acid. (R)-2,3-Dihydroxy-3-methylbutanoate <=> 3-Methyl-2-oxobutanoic acid + H2O (R04441, EC 4.2.1.9). Catalysed by dihydroxy-acid dehydratase: ilvD (PANA_3826), ilvD (PANA_1588).
  Pantetheine => Pantetheine 4'-phosphate. ATP + Pantetheine <=> ADP + Pantetheine 4'-phosphate (R02971, EC 2.7.1.33). Catalysed by type I pantothenate kinase: coaA.
  N-((R)-Pantothenoyl)-L-cysteine => (R)-4'-Phosphopantothenoyl-L-cysteine. ATP + N-((R)-Pantothenoyl)-L-cysteine <=> ADP + (R)-4'-Phosphopantothenoyl-L-cysteine (R04391, EC 2.7.1.33). Catalysed by type I pantothenate kinase: coaA.

Modules complete in this genome
  Valine/isoleucine biosynthesis, pyruvate => valine / 2-oxobutanoate => isoleucine (M00019)
  Pantothenate biosynthesis, valine/L-aspartate => pantothenate (M00119)
  Coenzyme A biosynthesis, pantothenate => CoA (M00120)
